Pathway: Pyrimidine metabolism - Bacillus subtilis subsp. subtilis BSP1
KEGG pathway bsl00240
Organism: Bacillus subtilis subsp. subtilis BSP1 (Prokaryotes > Bacteria > Bacilli > Bacillus)
Genes are placed on KEGG's reference pathway by orthology. The organism may not use every step.
Class: Metabolism > Nucleotide metabolism

[Pyrimidine deoxyribonucleotide biosynthesis, UDP => dTTP (module M00938, complete in this genome)]
(1) UDP => dUDP. dUDP + Thioredoxin disulfide + H2O <=> Thioredoxin + UDP (R02018, EC 1.17.4.1). Catalysed by ribonucleoside-diphosphate reductase alpha chain: A7A1_1297; ribonucleoside-diphosphate reductase beta chain: A7A1_1298.
(2) dUDP <=> dUTP. ATP + dUDP <=> ADP + dUTP (R02331, EC 2.7.4.6). Catalysed by nucleoside-diphosphate kinase: A7A1_2962.
(3) dUTP => dUMP. dUTP + H2O <=> dUMP + Diphosphate (R02100, EC 3.6.1.23). Catalysed by dUTP diphosphatase: A7A1_3314.
(4) dUMP => dTMP. dUMP + 5,10-Methylenetetrahydrofolate <=> Dihydrofolate + dTMP (R02101, EC 2.1.1.45). Catalysed by thymidylate synthase: A7A1_2868, A7A1_3312.
(5) dTMP => dTDP. ATP + dTMP <=> ADP + dTDP (R02094, EC 2.7.4.9). Catalysed by dTMP kinase: A7A1_1803.
(6) dTDP <=> dTTP. ATP + dTDP <=> ADP + dTTP (R02093, EC 2.7.4.6). Catalysed by nucleoside-diphosphate kinase: A7A1_2962.

[Pyrimidine ribonucleotide biosynthesis, UMP => UDP/UTP,CDP/CTP (module M00052, complete in this genome)]
(1) UMP <=> UDP. ATP + UMP <=> ADP + UDP (R00158, EC 2.7.4.22). Catalysed by uridylate kinase: A7A1_3433.
(2) UDP <=> UTP. ATP + UDP <=> ADP + UTP (R00156, EC 2.7.4.6). Catalysed by nucleoside-diphosphate kinase: A7A1_2962.
(3) UTP => CTP. ATP + UTP + Ammonia <=> ADP + Orthophosphate + CTP (R00571, EC 6.3.4.2). Catalysed by CTP synthase: A7A1_2727. Alternatively: ATP + UTP + L-Glutamine + H2O <=> ADP + Orthophosphate + CTP + L-Glutamate (R00573, EC 6.3.4.2). Catalysed by CTP synthase: A7A1_2727.
(4) CTP <=> CDP. ATP + CDP <=> ADP + CTP (R00570, EC 2.7.4.6). Catalysed by nucleoside-diphosphate kinase: A7A1_2962.

[Deoxyribonucleotide biosynthesis, ADP/GDP/CDP/UDP => dATP/dGTP/dCTP/dUTP (module M00053, complete in this genome)]
(1) ADP => dADP. dADP + Thioredoxin disulfide + H2O <=> Thioredoxin + ADP (R02017, EC 1.17.4.1). Catalysed by ribonucleoside-diphosphate reductase alpha chain: A7A1_1297; ribonucleoside-diphosphate reductase beta chain: A7A1_1298.
(2) dADP => dATP. ATP + dADP <=> ADP + dATP (R01137, EC 2.7.4.6). Catalysed by nucleoside-diphosphate kinase: A7A1_2962.
(3) New starting compound: GDP => dGDP. dGDP + Thioredoxin disulfide + H2O <=> GDP + Thioredoxin (R02019, EC 1.17.4.1). Catalysed by ribonucleoside-diphosphate reductase alpha chain: A7A1_1297; ribonucleoside-diphosphate reductase beta chain: A7A1_1298.
(4) dGDP => dGTP. ATP + dGDP <=> ADP + dGTP (R01857, EC 2.7.4.6). Catalysed by nucleoside-diphosphate kinase: A7A1_2962.
(5) New starting compound: CDP => dCDP. dCDP + Thioredoxin disulfide + H2O <=> Thioredoxin + CDP (R02024, EC 1.17.4.1). Catalysed by ribonucleoside-diphosphate reductase alpha chain: A7A1_1297; ribonucleoside-diphosphate reductase beta chain: A7A1_1298.
(6) dCDP <=> dCTP. ATP + dCDP <=> ADP + dCTP (R02326, EC 2.7.4.6). Catalysed by nucleoside-diphosphate kinase: A7A1_2962.
(7) New starting compound: UDP => dUDP. Reaction R02018 (A7A1_1297, A7A1_1298), as in step 1 of module M00938.
(8) dUDP <=> dUTP. Reaction R02331 (A7A1_2962), as in step 2 of module M00938.

[De novo pyrimidine biosynthesis, glutamine (+ PRPP) => UMP (module M00051, partly present)]
(1) L-Glutamine => Carbamoyl phosphate. 2 ATP + L-Glutamine + HCO3- + H2O <=> 2 ADP + Orthophosphate + L-Glutamate + Carbamoyl phosphate (R00575, EC 6.3.5.5). Catalysed by carbamoyl-phosphate synthase large subunit: A7A1_0473, A7A1_0941; carbamoyl-phosphate synthase small subunit: A7A1_0474, A7A1_0940.
(2) Carbamoyl phosphate => N-Carbamoyl-L-aspartate. Carbamoyl phosphate + L-Aspartate <=> Orthophosphate + N-Carbamoyl-L-aspartate (R01397, EC 2.1.3.2). Catalysed by aspartate carbamoyltransferase catalytic subunit: A7A1_0476.
(3) N-Carbamoyl-L-aspartate <=> (S)-Dihydroorotate. (S)-Dihydroorotate + H2O <=> N-Carbamoyl-L-aspartate (R01993, EC 3.5.2.3). Catalysed by dihydroorotase: A7A1_0475.
(4) (S)-Dihydroorotate <=> Orotate. (S)-Dihydroorotate + NAD+ <=> Orotate + H+ + NADH (R01869, EC 1.3.1.14). Catalysed by dihydroorotate dehydrogenase electron transfer subunit: A7A1_0472; dihydroorotate dehydrogenase (NAD+) catalytic subunit: A7A1_0471.
(5) Orotate + 5-Phospho-alpha-D-ribose 1-diphosphate <=> Orotidine 5'-phosphate. Orotidine 5'-phosphate + Diphosphate <=> Orotate + 5-Phospho-alpha-D-ribose 1-diphosphate (R01870, EC 2.4.2.10). Catalysed by orotate phosphoribosyltransferase: A7A1_0469.
(6) Orotidine 5'-phosphate => UMP. Orotidine 5'-phosphate <=> UMP + CO2 (R00965, EC 4.1.1.23). Catalysed by orotidine-5'-phosphate decarboxylase: A7A1_0470.

[Further reactions]
* Uracil => UMP. UMP + Diphosphate <=> Uracil + 5-Phospho-alpha-D-ribose 1-diphosphate (R00966, EC 2.4.2.9). Catalysed by uracil phosphoribosyltransferase: A7A1_1022; pyrimidine operon attenuation protein / uracil phosphoribosyltransferase: A7A1_0478.
* UMP => Uridine. UMP + H2O <=> Uridine + Orthophosphate (R00963, EC 3.1.3.5). Catalysed by 2',3'-cyclic-nucleotide 2'-phosphodiesterase / 3'-nucleotidase / 5'-nucleotidase: A7A1_0633.
* Uridine => UMP. ATP + Uridine <=> ADP + UMP (R00964, EC 2.7.1.48). Catalysed by uridine kinase: A7A1_0375.
* Uridine => UMP. UTP + Uridine <=> UDP + UMP (R00967). Catalysed by uridine kinase: A7A1_0375.
* Uridine => UMP. GTP + Uridine <=> GDP + UMP (R00968, EC 2.7.1.48). Catalysed by uridine kinase: A7A1_0375.
* Uridine => UMP. ITP + Uridine <=> IDP + UMP (R00970). Catalysed by uridine kinase: A7A1_0375.
* Uridine <=> Uracil. Uridine + Orthophosphate <=> Uracil + alpha-D-Ribose 1-phosphate (R01876, EC 2.4.2.2). Catalysed by pyrimidine-nucleoside phosphorylase: A7A1_2001.
* Uridine => UMP. dGTP + Uridine <=> dGDP + UMP (R01880). Catalysed by uridine kinase: A7A1_0375.
* Uridine => UMP. dTTP + Uridine <=> dTDP + UMP (R02097). Catalysed by uridine kinase: A7A1_0375.
* Uridine => UMP. dCTP + Uridine <=> dCDP + UMP (R02327). Catalysed by uridine kinase: A7A1_0375.
* Uridine => UMP. dUTP + Uridine <=> dUDP + UMP (R02332). Catalysed by uridine kinase: A7A1_0375.
* dUMP => dUDP. ATP + dUMP <=> ADP + dUDP (R02098, EC 2.7.4.9). Catalysed by dTMP kinase: A7A1_1803.
* dUMP => Deoxyuridine. dUMP + H2O <=> Deoxyuridine + Orthophosphate (R02102, EC 3.1.3.5). Catalysed by 2',3'-cyclic-nucleotide 2'-phosphodiesterase / 3'-nucleotidase / 5'-nucleotidase: A7A1_0633.
* Deoxyuridine => dUMP. ATP + Deoxyuridine <=> ADP + dUMP (R02099, EC 2.7.1.21). Catalysed by thymidine kinase: A7A1_2736.
* Deoxyuridine <=> Uracil. Deoxyuridine + Orthophosphate <=> Uracil + 2-Deoxy-D-ribose 1-phosphate (R02484, EC 2.4.2.2). Catalysed by pyrimidine-nucleoside phosphorylase: A7A1_2001.
* dTMP => Thymidine. dTMP + H2O <=> Thymidine + Orthophosphate (R01569, EC 3.1.3.5). Catalysed by 2',3'-cyclic-nucleotide 2'-phosphodiesterase / 3'-nucleotidase / 5'-nucleotidase: A7A1_0633.
* Thymidine => dTMP. ATP + Thymidine <=> ADP + dTMP (R01567, EC 2.7.1.21). Catalysed by thymidine kinase: A7A1_2736.
* Thymidine <=> Thymine + 2-Deoxy-D-ribose 1-phosphate. Thymidine + Orthophosphate <=> Thymine + 2-Deoxy-D-ribose 1-phosphate (R01570, EC 2.4.2.2). Catalysed by pyrimidine-nucleoside phosphorylase: A7A1_2001.
* dTTP => dTMP. dTTP + H2O <=> dTMP + Diphosphate (R11323, EC 3.6.1.-). Catalysed by nucleoside triphosphate pyrophosphatase: A7A1_0446.
* UTP => UMP. UTP + H2O <=> UMP + Diphosphate (R00662, EC 3.6.1.-). Catalysed by nucleoside triphosphate pyrophosphatase: A7A1_0446.
* CTP => CMP. CTP + H2O <=> CMP + Diphosphate (R00515, EC 3.6.1.-). Catalysed by nucleoside triphosphate pyrophosphatase: A7A1_0446.
* Cytosine <=> Cytidine. Cytidine + Orthophosphate <=> Cytosine + alpha-D-Ribose 1-phosphate (R02296, EC 2.4.2.2). Catalysed by pyrimidine-nucleoside phosphorylase: A7A1_2001.
* Cytidine => CMP. ATP + Cytidine <=> ADP + CMP (R00513, EC 2.7.1.48). Catalysed by uridine kinase: A7A1_0375.
* CMP => Cytidine. CMP + H2O <=> Cytidine + Orthophosphate (R00511, EC 3.1.3.5). Catalysed by 2',3'-cyclic-nucleotide 2'-phosphodiesterase / 3'-nucleotidase / 5'-nucleotidase: A7A1_0633.
* Cytidine => CMP. UTP + Cytidine <=> UDP + CMP (R00516). Catalysed by uridine kinase: A7A1_0375.
* CMP <=> CDP. ATP + CMP <=> ADP + CDP (R00512, EC 2.7.4.25). Catalysed by CMP/dCMP kinase: A7A1_2978.
* dCMP => dUMP. dCMP + H2O <=> dUMP + Ammonia (R01663, EC 3.5.4.12). Catalysed by dCMP deaminase: A7A1_0871.
* dCMP => Deoxycytidine. dCMP + H2O <=> Deoxycytidine + Orthophosphate (R01664, EC 3.1.3.5). Catalysed by 2',3'-cyclic-nucleotide 2'-phosphodiesterase / 3'-nucleotidase / 5'-nucleotidase: A7A1_0633.
* Deoxycytidine => dCMP. ATP + Deoxycytidine <=> ADP + dCMP (R01666, EC 2.7.1.74). Catalysed by deoxyadenosine/deoxycytidine kinase: A7A1_1229.
* dCMP <=> dCDP. ATP + dCMP <=> ADP + dCDP (R01665, EC 2.7.4.25). Catalysed by CMP/dCMP kinase: A7A1_2978.
* 2'-Deoxy-5-hydroxymethylcytidine-5'-diphosphate => 2'-Deoxy-5-hydroxymethylcytidine-5'-triphosphate. 2'-Deoxy-5-hydroxymethylcytidine-5'-diphosphate + ATP <=> 2'-Deoxy-5-hydroxymethylcytidine-5'-triphosphate + ADP (R00139, EC 2.7.4.6). Catalysed by nucleoside-diphosphate kinase: A7A1_2962.
* Deoxycytidine => Deoxyuridine. Deoxycytidine + H2O <=> Deoxyuridine + Ammonia (R02485, EC 3.5.4.5). Catalysed by cytidine deaminase: A7A1_3220.
* Cytidine => CMP. GTP + Cytidine <=> GDP + CMP (R00517, EC 2.7.1.48). Catalysed by uridine kinase: A7A1_0375.
* Cytidine => CMP. dATP + Cytidine <=> dADP + CMP (R01548). Catalysed by uridine kinase: A7A1_0375.
* Cytidine => Uridine. Cytidine + H2O <=> Uridine + Ammonia (R01878, EC 3.5.4.5). Catalysed by cytidine deaminase: A7A1_3220.
* Cytidine => CMP. dGTP + Cytidine <=> dGDP + CMP (R02091). Catalysed by uridine kinase: A7A1_0375.
* Cytidine => CMP. dCTP + Cytidine <=> dCDP + CMP (R02371). Catalysed by uridine kinase: A7A1_0375.
* Cytidine => CMP. dUTP + Cytidine <=> dUDP + CMP (R02372). Catalysed by uridine kinase: A7A1_0375.
* 2',3'-Cyclic UMP => 3'-UMP. 2',3'-Cyclic UMP + H2O <=> 3'-UMP (R03538, EC 3.1.4.16). Catalysed by 2',3'-cyclic-nucleotide 2'-phosphodiesterase / 3'-nucleotidase / 5'-nucleotidase: A7A1_0633; 2',3'-cyclic-nucleotide 2'-phosphodiesterase: A7A1_3390.
* 3'-UMP => Uridine. 3'-UMP + H2O <=> Uridine + Orthophosphate (R01877, EC 3.1.3.6). Catalysed by 2',3'-cyclic-nucleotide 2'-phosphodiesterase / 3'-nucleotidase / 5'-nucleotidase: A7A1_0633.
* 2',3'-Cyclic CMP => 3'-CMP. 2',3'-Cyclic CMP + H2O <=> 3'-CMP (R03929, EC 3.1.4.16). Catalysed by 2',3'-cyclic-nucleotide 2'-phosphodiesterase / 3'-nucleotidase / 5'-nucleotidase: A7A1_0633; 2',3'-cyclic-nucleotide 2'-phosphodiesterase: A7A1_3390.
* 3'-CMP => Cytidine. 3'-CMP + H2O <=> Cytidine + Orthophosphate (R02370, EC 3.1.3.6). Catalysed by 2',3'-cyclic-nucleotide 2'-phosphodiesterase / 3'-nucleotidase / 5'-nucleotidase: A7A1_0633.

[Modules complete in this genome]
* Pyrimidine ribonucleotide biosynthesis, UMP => UDP/UTP,CDP/CTP (M00052)
* Deoxyribonucleotide biosynthesis, ADP/GDP/CDP/UDP => dATP/dGTP/dCTP/dUTP (M00053)
* Pyrimidine deoxyribonucleotide biosynthesis, UDP => dTTP (M00938)
